ModelinRefCondition_hpyr (SystemsBioinformatics/cbmpy): Transport
Organism: an organism or community that the file does not name
35 reactions.
The model file names no subsystems; reactions are grouped by the subsystem or pathway that their identifiers have in BiGG, VMH, KEGG or MetaCyc, so a group may be only a fragment of its pathway.

reaction | equation | compartment | EC | gene rule | PMID
ETOHtpp | Ethanol [periplasm] <=> Ethanol [cytosol] | several | - | - | -
FRUt3: D-fructose transport in via proton symport (periplasm) | H+ [periplasm] + D-Fructose [periplasm] => H+ [cytosol] + D-Fructose [cytosol] | several | - | - | -
SUCRabcpp_syn: sucrose ABC transporter (periplasm) | ATP [cytosol] + H2O [cytosol] + Sucrose [periplasm] => ADP [cytosol] + H+ [cytosol] + Phosphate [cytosol] + Sucrose [cytosol] | several | - | - | -
PYRtpp: pyruvate transport via diffusion (periplasm to cytosol) | H+ [periplasm] + Pyruvate [periplasm] <=> H+ [cytosol] + Pyruvate [cytosol] | several | - | - | -
SPMDt2pp: spermidine transport in via proton symport | H+ [periplasm] + Spermidine [periplasm] => H+ [cytosol] + Spermidine [cytosol] | several | - | - | -
AKGtpp: alpha-ketoglutarate transport via diffusion (periplasm to cytosol) | H+ [periplasm] + 2-Oxoglutarate [periplasm] <=> H+ [cytosol] + 2-Oxoglutarate [cytosol] | several | - | - | -
COBALT2abcpp_syn: Cobalt (Co+2) ABC transporter (periplasm) | ATP [cytosol] + H2O [cytosol] + Co2+ [periplasm] => ADP [cytosol] + H+ [cytosol] + Phosphate [cytosol] + Co2+ [cytosol] | several | - | - | -
ARGDH | H2O [cytosol] + L-Arginine [cytosol] + Flavin adenine dinucleotide oxidized [cytosol] => Ammonium [cytosol] + 5-Guanidino-2-oxopentanoate [cytosol] + FADH2 [extracellular space] | several | - | - | -
PHOtex: Photon transport ext | Photon [extracellular space] <=> Photon [periplasm] | several | - | - | -
PHOtpp: Photon transport pp | Photon [periplasm] <=> Photon [cytosol] | several | - | - | -
CU2abcpp_syn: Copper (Cu+2) ABC transporter (periplasm) | ATP [cytosol] + H2O [cytosol] + Cu2+ [periplasm] => ADP [cytosol] + H+ [cytosol] + Phosphate [cytosol] + Cu2+ [cytosol] | several | - | - | -
CU2abcu_syn: Copper (Cu+2) ABC transporter (periplasm) | ATP [cytosol] + H2O [cytosol] + Cu2+ [cytosol] => ADP [cytosol] + H+ [cytosol] + Phosphate [cytosol] + Cu2+ [thylakoid lumen] | several | 3.6.3, 3.6.3.4 | - | -
NDH1_3u: Active co2 transporter facilitator (tilacoide) | 3 H+ [cytosol] + H2O [cytosol] + Nicotinamide adenine dinucleotide phosphate - reduced [cytosol] + Plastoquinone [thylakoid lumen] + CO2 [periplasm] => Nicotinamide adenine dinucleotide phosphate [cytosol] + Bicarbonate [cytosol] + 3 H+ [thylakoid lumen] + Plastoquinol [thylakoid lumen] | several | - | - | -
SUCCtpp: succinate transport via diffusion (periplasm to cytosol) | H+ [periplasm] + Succinate [periplasm] <=> H+ [cytosol] + Succinate [cytosol] | several | - | - | -
SUCD2pp | Plastoquinone [periplasm] + FADH2 [extracellular space] => Plastoquinol [periplasm] + Flavin adenine dinucleotide oxidized [cytosol] | several | - | - | -
GLYabcpp: glycine transport via ABC system | ATP [cytosol] + H2O [cytosol] + Glycine [periplasm] => ADP [cytosol] + H+ [cytosol] + Phosphate [cytosol] + Glycine [cytosol] | several | - | - | -
GLCGLYCtex: Glucosylglycerol transport via diffusion (extracellular to periplasm) | 2-(beta-D-Glucosyl)-sn-glycerol [extracellular space] <=> 2-(beta-D-Glucosyl)-sn-glycerol [periplasm] | several | - | - | -
GLCGLYCabcpp_syn: Glucosylglycerol ABC transporter (periplasm) | ATP [cytosol] + H2O [cytosol] + 2-(beta-D-Glucosyl)-sn-glycerol [periplasm] => ADP [cytosol] + H+ [cytosol] + Phosphate [cytosol] + 2-(beta-D-Glucosyl)-sn-glycerol [cytosol] | several | - | - | -
CITtpp: pyruvate transport via diffusion (periplasm to cytosol) | H+ [periplasm] + Citrate [periplasm] <=> H+ [cytosol] + Citrate [cytosol] | several | - | - | -
SUCD2u | Plastoquinone [thylakoid lumen] + FADH2 [extracellular space] => Plastoquinol [thylakoid lumen] + Flavin adenine dinucleotide oxidized [cytosol] | several | - | - | -
Ni2tex: Ni (Ni+2) transport via diffusion (extracellular to periplasm) | nickel [extracellular space] <=> nickel [periplasm] | several | - | - | -
NI2abcpp_syn: Nickle (Ni+2) ABC transporter (periplasm) | ATP [cytosol] + H2O [cytosol] + nickel [periplasm] => ADP [cytosol] + H+ [cytosol] + Phosphate [cytosol] + nickel [cytosol] | several | - | - | -
SERabcpp: L-serine transport via ABC system (periplasm) | ATP [cytosol] + H2O [cytosol] + L-Serine [periplasm] => ADP [cytosol] + H+ [cytosol] + Phosphate [cytosol] + L-Serine [cytosol] | several | - | - | -
NDH2_pp | H+ [cytosol] + Nicotinamide adenine dinucleotide - reduced [cytosol] + Plastoquinone [periplasm] => Nicotinamide adenine dinucleotide [cytosol] + Plastoquinol [periplasm] | several | - | - | -
MALtpp: Malate transport via diffusion (periplasm to cytosol) | H+ [periplasm] + L-Malate [periplasm] <=> H+ [cytosol] + L-Malate [cytosol] | several | - | - | -
Kex: Potasium transport via diffusion (extracellular to periplasm) | potassium [extracellular space] <=> potassium [periplasm] | several | - | - | -
Ktpp: Potasium ireversible transport (periplasm) | H+ [periplasm] + potassium [periplasm] => H+ [cytosol] + potassium [cytosol] | several | - | - | -
GLUttrappp: TRAP system glutamate simport (periplasm) | H+ [periplasm] + L-Glutamate [periplasm] => H+ [cytosol] + L-Glutamate [cytosol] | several | - | - | -
FUMtpp: fumarate transport via diffusion (periplasm to cytosol) | H+ [periplasm] + Fumarate [periplasm] <=> H+ [cytosol] + Fumarate [cytosol] | several | - | - | -
NDH1_4pp: Active co2 transporter facilitator (periplasm) | 3 H+ [cytosol] + H2O [cytosol] + Nicotinamide adenine dinucleotide phosphate - reduced [cytosol] + Plastoquinone [periplasm] + CO2 [periplasm] => Nicotinamide adenine dinucleotide phosphate [cytosol] + Bicarbonate [cytosol] + 3 H+ [periplasm] + Plastoquinol [periplasm] | several | - | - | -
O2tc: O2 transport (diffusion), pp | O2 [periplasm] <=> O2 [cytosol] | several | - | - | -
BiomassPept | Peptidoglycan subunit of Synechocystis sp. PCC8603 [periplasm] + 0.83 ATP [cytosol] + 0.83 H2O [cytosol] => 0.83 ADP [cytosol] + 0.83 Phosphate [cytosol] + 0.83 H+ [cytosol] + Biomass Peptidoglycan [periplasm] | several | - | - | -
23DBtex | butane-2,3-diol [extracellular space] <=> butane-2,3-diol [periplasm] | several | - | - | -
23DBtpp | butane-2,3-diol [periplasm] <=> butane-2,3-diol [cytosol] | several | - | - | -
FE3abc: iron (III) transport via ABC system | ATP [cytosol] + H2O [cytosol] + Fe3+ [periplasm] => ADP [cytosol] + H+ [cytosol] + Phosphate [cytosol] + Fe3+ [cytosol] | several | 3.6.3.30 | - | -